# Biosynthesis of secondary metabolites - Staphylococcus sp. AntiMn-1 (part 1 of 2)
KEGG pathway stap01110
Organism: Staphylococcus sp. AntiMn-1 (Prokaryotes > Bacteria > Bacilli > Staphylococcus)
Genes are placed on KEGG's reference pathway by orthology. The organism may not use every step.
Only part of this genome's gene assignments is listed here.
Class: Pathway map

Riboflavin biosynthesis, plants and bacteria, GTP => riboflavin/FMN/FAD (module M00125, complete in this genome)
(1) GTP <=> 2,5-Diamino-6-(5-phospho-D-ribosylamino)pyrimidin-4(3H)-one. GTP + 4 H2O <=> Formate + 2,5-Diamino-6-(5-phospho-D-ribosylamino)pyrimidin-4(3H)-one + 2 Orthophosphate (R00425, EC 3.5.4.25). Catalysed by 3,4-dihydroxy 2-butanone 4-phosphate synthase / GTP cyclohydrolase II: AOB58_179.
(2) 2,5-Diamino-6-(5-phospho-D-ribosylamino)pyrimidin-4(3H)-one <=> 5-Amino-6-(5'-phosphoribosylamino)uracil. 2,5-Diamino-6-(5-phospho-D-ribosylamino)pyrimidin-4(3H)-one + H2O <=> 5-Amino-6-(5'-phosphoribosylamino)uracil + Ammonia (R03459, EC 3.5.4.26). Catalysed by diaminohydroxyphosphoribosylaminopyrimidine deaminase / 5-amino-6-(5-phosphoribosylamino)uracil reductase: AOB58_177.
(3) 5-Amino-6-(5'-phosphoribosylamino)uracil <=> 5-Amino-6-(5'-phospho-D-ribitylamino)uracil. 5-Amino-6-(5'-phospho-D-ribitylamino)uracil + NADP+ <=> 5-Amino-6-(5'-phosphoribosylamino)uracil + NADPH + H+ (R03458, EC 1.1.1.193). Catalysed by diaminohydroxyphosphoribosylaminopyrimidine deaminase / 5-amino-6-(5-phosphoribosylamino)uracil reductase: AOB58_177.
(4) 5-Amino-6-(5'-phospho-D-ribitylamino)uracil <=> 5-Amino-6-(1-D-ribitylamino)uracil. 5-Amino-6-(5'-phospho-D-ribitylamino)uracil + H2O <=> 5-Amino-6-(1-D-ribitylamino)uracil + Orthophosphate (R07280, EC 3.1.3.104). Catalysed by 5-amino-6-(5-phospho-D-ribitylamino)uracil phosphatase: AOB58_1016.
(5) New starting compound: D-Ribulose 5-phosphate <=> L-3,4-Dihydroxybutan-2-one 4-phosphate. D-Ribulose 5-phosphate <=> L-3,4-Dihydroxybutan-2-one 4-phosphate + Formate (R07281, EC 4.1.99.12). Catalysed by 3,4-dihydroxy 2-butanone 4-phosphate synthase / GTP cyclohydrolase II: AOB58_179.
(6) 5-Amino-6-(1-D-ribitylamino)uracil + L-3,4-Dihydroxybutan-2-one 4-phosphate <=> 6,7-Dimethyl-8-(D-ribityl)lumazine. 5-Amino-6-(1-D-ribitylamino)uracil + L-3,4-Dihydroxybutan-2-one 4-phosphate <=> 6,7-Dimethyl-8-(D-ribityl)lumazine + 2 H2O + Orthophosphate (R04457, EC 2.5.1.78). Catalysed by 6,7-dimethyl-8-ribityllumazine synthase: AOB58_180.
(7) 6,7-Dimethyl-8-(D-ribityl)lumazine <=> Riboflavin. 2 6,7-Dimethyl-8-(D-ribityl)lumazine <=> Riboflavin + 5-Amino-6-(1-D-ribitylamino)uracil (R00066, EC 2.5.1.9). Catalysed by riboflavin synthase: AOB58_178.
(8) Riboflavin <=> FMN. ATP + Riboflavin <=> ADP + FMN (R00549, EC 2.7.1.26). Catalysed by riboflavin kinase / FMN adenylyltransferase: AOB58_671.
(9) FMN <=> FAD. ATP + FMN <=> Diphosphate + FAD (R00161, EC 2.7.7.2). Catalysed by riboflavin kinase / FMN adenylyltransferase: AOB58_671.

Menaquinone biosynthesis, chorismate (+ polyprenyl-PP) => menaquinol (module M00116, complete in this genome)
(1) Chorismate <=> Isochorismate (R01717, EC 5.4.4.2). Catalysed by menaquinone-specific isochorismate synthase: AOB58_960.
(2) Isochorismate <=> 2-Succinyl-5-enolpyruvyl-6-hydroxy-3-cyclohexene-1-carboxylate. Isochorismate + 2-Oxoglutarate <=> 2-Succinyl-5-enolpyruvyl-6-hydroxy-3-cyclohexene-1-carboxylate + CO2 (R08165, EC 2.2.1.9). Catalysed by 2-succinyl-5-enolpyruvyl-6-hydroxy-3-cyclohexene-1-carboxylate synthase: AOB58_959.
(3) 2-Succinyl-5-enolpyruvyl-6-hydroxy-3-cyclohexene-1-carboxylate <=> (1R,6R)-6-Hydroxy-2-succinylcyclohexa-2,4-diene-1-carboxylate. 2-Succinyl-5-enolpyruvyl-6-hydroxy-3-cyclohexene-1-carboxylate <=> (1R,6R)-6-Hydroxy-2-succinylcyclohexa-2,4-diene-1-carboxylate + Pyruvate (R08166, EC 4.2.99.20). Catalysed by 2-succinyl-6-hydroxy-2,4-cyclohexadiene-1-carboxylate synthase: AOB58_958.
(4) (1R,6R)-6-Hydroxy-2-succinylcyclohexa-2,4-diene-1-carboxylate <=> 2-Succinylbenzoate. 2-Succinylbenzoate + H2O <=> (1R,6R)-6-Hydroxy-2-succinylcyclohexa-2,4-diene-1-carboxylate (R04031, EC 4.2.1.113). Catalysed by o-succinylbenzoate synthase: AOB58_157.
(5) 2-Succinylbenzoate <=> 2-Succinylbenzoyl-CoA. ATP + 2-Succinylbenzoate + CoA <=> AMP + Diphosphate + 2-Succinylbenzoyl-CoA (R04030, EC 6.2.1.26). Catalysed by o-succinylbenzoate---CoA ligase: AOB58_156.
(6) 2-Succinylbenzoyl-CoA <=> 1,4-Dihydroxy-2-naphthoyl-CoA. 2-Succinylbenzoyl-CoA <=> 1,4-Dihydroxy-2-naphthoyl-CoA + H2O (R07263, EC 4.1.3.36). Catalysed by naphthoate synthase: AOB58_957.
(7) 1,4-Dihydroxy-2-naphthoyl-CoA <=> 1,4-Dihydroxy-2-naphthoate. 1,4-Dihydroxy-2-naphthoyl-CoA + H2O <=> 1,4-Dihydroxy-2-naphthoate + CoA (R07262, EC 3.1.2.28). Catalysed by 1,4-dihydroxy-2-naphthoyl-CoA hydrolase: AOB58_1048.
(8) 1,4-Dihydroxy-2-naphthoate + all-trans-Polyprenyl diphosphate <=> Demethylmenaquinol. all-trans-Polyprenyl diphosphate + 1,4-Dihydroxy-2-naphthoate <=> Demethylmenaquinol + Diphosphate + CO2 (R10757, EC 2.5.1.74). Catalysed by 1,4-dihydroxy-2-naphthoate polyprenyltransferase: AOB58_961.
(9) Demethylmenaquinol <=> Menaquinol. Demethylmenaquinol + S-Adenosyl-L-methionine <=> Menaquinol + S-Adenosyl-L-homocysteine (R09736, EC 2.1.1.163). Catalysed by demethylmenaquinone methyltransferase / 2-methoxy-6-polyprenyl-1,4-benzoquinol methylase: AOB58_462.

Valine/isoleucine biosynthesis, pyruvate => valine / 2-oxobutanoate => isoleucine (module M00019, complete in this genome)
(1) Pyruvate <=> (S)-2-Acetolactate. (S)-2-Acetolactate + CO2 <=> 2 Pyruvate (R00226, EC 2.2.1.6). Catalysed by acetolactate synthase I/II/III large subunit: AOB58_16; acetolactate synthase I/III small subunit: AOB58_15.
(2) (S)-2-Acetolactate <=> 3-Hydroxy-3-methyl-2-oxobutanoic acid (R05071, EC 1.1.1.86). Catalysed by ketol-acid reductoisomerase: AOB58_14.
(3) 3-Hydroxy-3-methyl-2-oxobutanoic acid <=> (R)-2,3-Dihydroxy-3-methylbutanoate. (R)-2,3-Dihydroxy-3-methylbutanoate + NADP+ <=> 3-Hydroxy-3-methyl-2-oxobutanoic acid + NADPH + H+ (R04440, EC 1.1.1.86). Catalysed by ketol-acid reductoisomerase: AOB58_14.
  Alternative to steps 2-3: (S)-2-Acetolactate => (R)-2,3-Dihydroxy-3-methylbutanoate. (R)-2,3-Dihydroxy-3-methylbutanoate + NADP+ <=> (S)-2-Acetolactate + NADPH + H+ (R04439, EC 1.1.1.86). Catalysed by ketol-acid reductoisomerase: AOB58_14.
(4) (R)-2,3-Dihydroxy-3-methylbutanoate <=> 3-Methyl-2-oxobutanoic acid. Reaction R04441.
(5) 3-Methyl-2-oxobutanoic acid <=> L-Valine. L-Valine + 2-Oxoglutarate <=> 3-Methyl-2-oxobutanoic acid + L-Glutamate (R01214, EC 2.6.1.42). Catalysed by branched-chain amino acid aminotransferase: AOB58_1427.
(6) New starting compound: 2-Oxobutanoate <=> (S)-2-Aceto-2-hydroxybutanoate. Pyruvate + 2-Oxobutanoate <=> (S)-2-Aceto-2-hydroxybutanoate + CO2 (R08648, EC 2.2.1.6). Catalysed by acetolactate synthase I/II/III large subunit: AOB58_16; acetolactate synthase I/III small subunit: AOB58_15.
(7) (S)-2-Aceto-2-hydroxybutanoate <=> (R)-3-Hydroxy-3-methyl-2-oxopentanoate (R05069, EC 1.1.1.86). Catalysed by ketol-acid reductoisomerase: AOB58_14.
(8) (R)-3-Hydroxy-3-methyl-2-oxopentanoate <=> (R)-2,3-Dihydroxy-3-methylpentanoate. (R)-2,3-Dihydroxy-3-methylpentanoate + NADP+ <=> (R)-3-Hydroxy-3-methyl-2-oxopentanoate + NADPH + H+ (R05068, EC 1.1.1.86). Catalysed by ketol-acid reductoisomerase: AOB58_14.
(9) (R)-2,3-Dihydroxy-3-methylpentanoate <=> (S)-3-Methyl-2-oxopentanoic acid. Reaction R05070.
(10) (S)-3-Methyl-2-oxopentanoic acid <=> L-Isoleucine. L-Isoleucine + 2-Oxoglutarate <=> (S)-3-Methyl-2-oxopentanoic acid + L-Glutamate (R02199, EC 2.6.1.42). Catalysed by branched-chain amino acid aminotransferase: AOB58_1427.

Shikimate pathway, phosphoenolpyruvate + erythrose-4P => chorismate (module M00022, complete in this genome)
(1) Phosphoenolpyruvate + D-Erythrose 4-phosphate <=> 2-Dehydro-3-deoxy-D-arabino-heptonate 7-phosphate. Phosphoenolpyruvate + D-Erythrose 4-phosphate + H2O <=> 2-Dehydro-3-deoxy-D-arabino-heptonate 7-phosphate + Orthophosphate (R01826, EC 2.5.1.54). Catalysed by 3-deoxy-7-phosphoheptulonate synthase / chorismate mutase: AOB58_208.
(2) 2-Dehydro-3-deoxy-D-arabino-heptonate 7-phosphate <=> 3-Dehydroquinate. 2-Dehydro-3-deoxy-D-arabino-heptonate 7-phosphate <=> 3-Dehydroquinate + Orthophosphate (R03083, EC 4.2.3.4). Catalysed by 3-dehydroquinate synthase: AOB58_466.
(3) 3-Dehydroquinate <=> 3-Dehydroshikimate. 3-Dehydroquinate <=> 3-Dehydroshikimate + H2O (R03084, EC 4.2.1.10). Catalysed by 3-dehydroquinate dehydratase I: AOB58_1096.
(4) 3-Dehydroshikimate <=> Shikimate. Shikimate + NADP+ <=> 3-Dehydroshikimate + NADPH + H+ (R02413, EC 1.1.1.25). Catalysed by shikimate dehydrogenase: AOB58_344.
(5) Shikimate <=> Shikimate 3-phosphate. ATP + Shikimate <=> ADP + Shikimate 3-phosphate (R02412, EC 2.7.1.71). Catalysed by shikimate kinase: AOB58_402.
(6) Shikimate 3-phosphate <=> 5-O-(1-Carboxyvinyl)-3-phosphoshikimate. Phosphoenolpyruvate + Shikimate 3-phosphate <=> Orthophosphate + 5-O-(1-Carboxyvinyl)-3-phosphoshikimate (R03460, EC 2.5.1.19). Catalysed by 3-phosphoshikimate 1-carboxyvinyltransferase: AOB58_467.
(7) 5-O-(1-Carboxyvinyl)-3-phosphoshikimate <=> Chorismate. 5-O-(1-Carboxyvinyl)-3-phosphoshikimate <=> Chorismate + Orthophosphate (R01714, EC 4.2.3.5). Catalysed by chorismate synthase: AOB58_465.

Staphyloferrin B biosynthesis, L-serine => staphyloferrin B (module M00875, complete in this genome)
(1) L-Serine <=> O-Phospho-L-serine. ATP + L-Serine <=> ADP + O-Phospho-L-serine (R12344, EC 2.7.1.225). Catalysed by L-serine kinase (ATP) / ParB family transcriptional regulator, heme-responsive regulator: AOB58_1881.
(2) O-Phospho-L-serine <=> N-[(2S)-2-Amino-2-carboxyethyl]-L-glutamate. O-Phospho-L-serine + L-Glutamate <=> N-[(2S)-2-Amino-2-carboxyethyl]-L-glutamate + Orthophosphate (R11705, EC 2.5.1.140). Catalysed by N-(2-amino-2-carboxyethyl)-L-glutamate synthase: AOB58_1873.
(3) N-[(2S)-2-Amino-2-carboxyethyl]-L-glutamate <=> L-2,3-Diaminopropanoate. N-[(2S)-2-Amino-2-carboxyethyl]-L-glutamate + NAD+ + H2O <=> 2-Oxoglutarate + L-2,3-Diaminopropanoate + NADH + H+ (R11655, EC 1.5.1.51). Catalysed by N-[(2S)-2-amino-2-carboxyethyl]-L-glutamate dehydrogenase: AOB58_1874.
(4) L-2,3-Diaminopropanoate + Citrate <=> 2-[(L-Alanin-3-ylcarbamoyl)methyl]-2-hydroxybutanedioate. ATP + L-2,3-Diaminopropanoate + Citrate <=> AMP + Diphosphate + 2-[(L-Alanin-3-ylcarbamoyl)methyl]-2-hydroxybutanedioate (R12308, EC 6.3.2.54). Catalysed by L-2,3-diaminopropanoate---citrate ligase: AOB58_1877.
(5) 2-[(L-Alanin-3-ylcarbamoyl)methyl]-2-hydroxybutanedioate <=> 2-[(2-Aminoethylcarbamoyl)methyl]-2-hydroxybutanedioate. 2-[(L-Alanin-3-ylcarbamoyl)methyl]-2-hydroxybutanedioate <=> 2-[(2-Aminoethylcarbamoyl)methyl]-2-hydroxybutanedioate + CO2 (R12309, EC 4.1.1.117). Catalysed by 2-[(L-alanin-3-ylcarbamoyl)methyl]-2-hydroxybutanedioate decarboxylase: AOB58_1880.
(6) 2-[(2-Aminoethylcarbamoyl)methyl]-2-hydroxybutanedioate <=> 2-[(L-Alanin-3-ylcarbamoyl)methyl]-3-(2-aminoethylcarbamoyl)-2-hydroxypropanoate. ATP + 2-[(2-Aminoethylcarbamoyl)methyl]-2-hydroxybutanedioate + L-2,3-Diaminopropanoate <=> AMP + Diphosphate + 2-[(L-Alanin-3-ylcarbamoyl)methyl]-3-(2-aminoethylcarbamoyl)-2-hydroxypropanoate (R12311, EC 6.3.2.55). Catalysed by 2-[(L-alanin-3-ylcarbamoyl)methyl]-3-(2-aminoethylcarbamoyl)-2-hydroxypropanoate/diaminobutyryl-citryl-ethanolamine synthase: AOB58_1878.
(7) 2-[(L-Alanin-3-ylcarbamoyl)methyl]-3-(2-aminoethylcarbamoyl)-2-hydroxypropanoate <=> Staphyloferrin B. ATP + 2-[(L-Alanin-3-ylcarbamoyl)methyl]-3-(2-aminoethylcarbamoyl)-2-hydroxypropanoate + 2-Oxoglutarate <=> AMP + Diphosphate + Staphyloferrin B (R12312, EC 6.3.2.56). Catalysed by staphyloferrin B/achromobactin synthase: AOB58_1875.

Tryptophan biosynthesis, chorismate => tryptophan (module M00023, complete in this genome)
(1) Chorismate <=> Anthranilate. Chorismate + Ammonia <=> Anthranilate + Pyruvate + H2O (R00985, EC 4.1.3.27). Catalysed by anthranilate synthase component I: AOB58_563; anthranilate synthase component II: AOB58_562. Alternatively: Chorismate + L-Glutamine <=> Anthranilate + Pyruvate + L-Glutamate (R00986, EC 4.1.3.27). Catalysed by anthranilate synthase component I: AOB58_563; anthranilate synthase component II: AOB58_562.
(2) Anthranilate <=> N-(5-Phospho-D-ribosyl)anthranilate. N-(5-Phospho-D-ribosyl)anthranilate + Diphosphate <=> Anthranilate + 5-Phospho-alpha-D-ribose 1-diphosphate (R01073, EC 2.4.2.18). Catalysed by anthranilate phosphoribosyltransferase: AOB58_561.
(3) N-(5-Phospho-D-ribosyl)anthranilate <=> 1-(2-Carboxyphenylamino)-1-deoxy-D-ribulose 5-phosphate (R03509, EC 5.3.1.24). Catalysed by phosphoribosylanthranilate isomerase: AOB58_559.
(4) 1-(2-Carboxyphenylamino)-1-deoxy-D-ribulose 5-phosphate <=> Indoleglycerol phosphate. 1-(2-Carboxyphenylamino)-1-deoxy-D-ribulose 5-phosphate <=> Indoleglycerol phosphate + CO2 + H2O (R03508, EC 4.1.1.48). Catalysed by indole-3-glycerol phosphate synthase: AOB58_560.
(5) Indoleglycerol phosphate <=> L-Tryptophan. L-Serine + Indoleglycerol phosphate <=> L-Tryptophan + D-Glyceraldehyde 3-phosphate + H2O (R02722, EC 4.2.1.20). Catalysed by tryptophan synthase alpha chain: AOB58_557; tryptophan synthase beta chain: AOB58_558.

Threonine biosynthesis, aspartate => homoserine => threonine (module M00018, complete in this genome)
(1) L-Aspartate <=> 4-Phospho-L-aspartate. ATP + L-Aspartate <=> ADP + 4-Phospho-L-aspartate (R00480, EC 2.7.2.4). Catalysed by aspartate kinase: AOB58_541, AOB58_613.
(2) 4-Phospho-L-aspartate <=> L-Aspartate 4-semialdehyde. L-Aspartate 4-semialdehyde + Orthophosphate + NADP+ <=> 4-Phospho-L-aspartate + NADPH + H+ (R02291, EC 1.2.1.11). Catalysed by aspartate-semialdehyde dehydrogenase: AOB58_540.
(3) L-Aspartate 4-semialdehyde <=> L-Homoserine. L-Homoserine + NAD+ <=> L-Aspartate 4-semialdehyde + NADH + H+ (R01773, EC 1.1.1.3). Catalysed by homoserine dehydrogenase: AOB58_612. Alternatively: L-Homoserine + NADP+ <=> L-Aspartate 4-semialdehyde + NADPH + H+ (R01775, EC 1.1.1.3). Catalysed by homoserine dehydrogenase: AOB58_612.
(4) L-Homoserine <=> O-Phospho-L-homoserine. ATP + L-Homoserine <=> ADP + O-Phospho-L-homoserine (R01771, EC 2.7.1.39). Catalysed by homoserine kinase: AOB58_610.
(5) O-Phospho-L-homoserine <=> L-Threonine. O-Phospho-L-homoserine + H2O <=> L-Threonine + Orthophosphate (R01466, EC 4.2.3.1). Catalysed by threonine synthase: AOB58_611.

Leucine biosynthesis, 2-oxoisovalerate => 2-oxoisocaproate (module M00432, complete in this genome)
(1) 3-Methyl-2-oxobutanoic acid + Acetyl-CoA <=> alpha-Isopropylmalate. alpha-Isopropylmalate + CoA <=> Acetyl-CoA + 3-Methyl-2-oxobutanoic acid + H2O (R01213, EC 2.3.3.13). Catalysed by 2-isopropylmalate synthase: AOB58_13.
(2) alpha-Isopropylmalate <=> (2R,3S)-3-Isopropylmalate. alpha-Isopropylmalate <=> 2-Isopropylmaleate + H2O (R03968, EC 4.2.1.33). Catalysed by 3-isopropylmalate/(R)-2-methylmalate dehydratase large subunit: AOB58_11; 3-isopropylmalate/(R)-2-methylmalate dehydratase small subunit: AOB58_10. Then: (2R,3S)-3-Isopropylmalate <=> 2-Isopropylmaleate + H2O (R04001, EC 4.2.1.33). Catalysed by 3-isopropylmalate/(R)-2-methylmalate dehydratase large subunit: AOB58_11; 3-isopropylmalate/(R)-2-methylmalate dehydratase small subunit: AOB58_10.
(3) (2R,3S)-3-Isopropylmalate => 4-Methyl-2-oxopentanoate. (2R,3S)-3-Isopropylmalate + NAD+ <=> (2S)-2-Isopropyl-3-oxosuccinate + NADH + H+ (R04426, EC 1.1.1.85). Catalysed by 3-isopropylmalate dehydrogenase: AOB58_12. Then: 4-Methyl-2-oxopentanoate + CO2 <=> (2S)-2-Isopropyl-3-oxosuccinate (R01652). Non-enzymatic.

C10-C20 isoprenoid biosynthesis, bacteria (module M00364, complete in this genome)
(1) Dimethylallyl diphosphate + Isopentenyl diphosphate <=> Geranyl diphosphate. Dimethylallyl diphosphate + Isopentenyl diphosphate <=> Diphosphate + Geranyl diphosphate (R01658, EC 2.5.1.1). Catalysed by geranylgeranyl diphosphate synthase, type II: AOB58_419.
(2) Geranyl diphosphate + Isopentenyl diphosphate <=> trans,trans-Farnesyl diphosphate. Geranyl diphosphate + Isopentenyl diphosphate <=> Diphosphate + trans,trans-Farnesyl diphosphate (R02003, EC 2.5.1.10). Catalysed by geranylgeranyl diphosphate synthase, type II: AOB58_419.
(3) trans,trans-Farnesyl diphosphate + Isopentenyl diphosphate <=> Geranylgeranyl diphosphate. trans,trans-Farnesyl diphosphate + Isopentenyl diphosphate <=> Diphosphate + Geranylgeranyl diphosphate (R02061, EC 2.5.1.29). Catalysed by geranylgeranyl diphosphate synthase, type II: AOB58_419.

Staphyloferrin A biosynthesis, L-ornithine => staphyloferrin A (module M00876, complete in this genome)
(1) L-Ornithine <=> D-Ornithine (R00672, EC 5.1.1.12). Catalysed by ornithine racemase: AOB58_2565.
(2) D-Ornithine + Citrate <=> N5-Citryl-D-ornithine. D-Ornithine + Citrate + ATP <=> N5-Citryl-D-ornithine + AMP + Diphosphate (R12353, EC 6.3.2.58). Catalysed by D-ornithine---citrate ligase: AOB58_2563.
(3) N5-Citryl-D-ornithine + Citrate <=> Staphyloferrin A. N5-Citryl-D-ornithine + Citrate + ATP <=> Staphyloferrin A + AMP + Diphosphate (R12354, EC 6.3.2.57). Catalysed by staphyloferrin A synthase: AOB58_2564.

Cysteine biosynthesis, serine => cysteine (module M00021, complete in this genome)
(1) L-Serine <=> O-Acetyl-L-serine. L-Serine + Acetyl-CoA <=> O-Acetyl-L-serine + CoA (R00586, EC 2.3.1.30). Catalysed by serine O-acetyltransferase: AOB58_1476, AOB58_1509.
(2) O-Acetyl-L-serine + Hydrogen sulfide <=> L-Cysteine. O-Acetyl-L-serine + Hydrogen sulfide <=> L-Cysteine + Acetate (R00897, EC 2.5.1.47). Catalysed by cysteine synthase: AOB58_1525.

Histidine biosynthesis, PRPP => histidine (module M00026, partly present)
(1) 5-Phospho-alpha-D-ribose 1-diphosphate <=> 1-(5-Phospho-D-ribosyl)-ATP. 1-(5-Phospho-D-ribosyl)-ATP + Diphosphate <=> ATP + 5-Phospho-alpha-D-ribose 1-diphosphate (R01071, EC 2.4.2.17). Catalysed by ATP phosphoribosyltransferase: AOB58_2276.
(2) 1-(5-Phospho-D-ribosyl)-ATP <=> Phosphoribosyl-AMP. 1-(5-Phospho-D-ribosyl)-ATP + H2O <=> Phosphoribosyl-AMP + Diphosphate (R04035, EC 3.6.1.31). Catalysed by phosphoribosyl-AMP cyclohydrolase / phosphoribosyl-ATP pyrophosphohydrolase: AOB58_2269.
(3) Phosphoribosyl-AMP <=> 5-(5-Phospho-D-ribosylaminoformimino)-1-(5-phosphoribosyl)-imidazole-4-carboxamide. Phosphoribosyl-AMP + H2O <=> 5-(5-Phospho-D-ribosylaminoformimino)-1-(5-phosphoribosyl)-imidazole-4-carboxamide (R04037, EC 3.5.4.19). Catalysed by phosphoribosyl-AMP cyclohydrolase / phosphoribosyl-ATP pyrophosphohydrolase: AOB58_2269.
(4) 5-(5-Phospho-D-ribosylaminoformimino)-1-(5-phosphoribosyl)-imidazole-4-carboxamide <=> N-(5'-Phospho-D-1'-ribulosylformimino)-5-amino-1-(5''-phospho-D-ribosyl)-4-imidazolecarboxamide (R04640, EC 5.3.1.16). Catalysed by phosphoribosylformimino-5-aminoimidazole carboxamide ribotide isomerase: AOB58_2271.
(5) N-(5'-Phospho-D-1'-ribulosylformimino)-5-amino-1-(5''-phospho-D-ribosyl)-4-imidazolecarboxamide <=> D-erythro-1-(Imidazol-4-yl)glycerol 3-phosphate. N-(5'-Phospho-D-1'-ribulosylformimino)-5-amino-1-(5''-phospho-D-ribosyl)-4-imidazolecarboxamide + L-Glutamine <=> D-erythro-1-(Imidazol-4-yl)glycerol 3-phosphate + 1-(5'-Phosphoribosyl)-5-amino-4-imidazolecarboxamide + L-Glutamate (R04558, EC 4.3.2.10). Catalysed by imidazole glycerol-phosphate synthase subunit HisF: AOB58_2270; imidazole glycerol-phosphate synthase subunit HisH: AOB58_2272.
(6) D-erythro-1-(Imidazol-4-yl)glycerol 3-phosphate <=> 3-(Imidazol-4-yl)-2-oxopropyl phosphate. D-erythro-1-(Imidazol-4-yl)glycerol 3-phosphate <=> 3-(Imidazol-4-yl)-2-oxopropyl phosphate + H2O (R03457, EC 4.2.1.19). Catalysed by imidazoleglycerol-phosphate dehydratase: AOB58_2273.
(7) 3-(Imidazol-4-yl)-2-oxopropyl phosphate <=> L-Histidinol phosphate. Reaction R03243.
(8) L-Histidinol phosphate <=> L-Histidinol. Reaction R03013.
(9) L-Histidinol <=> L-Histidinal. L-Histidinol + NAD+ <=> L-Histidinal + NADH + H+ (R03012, EC 1.1.1.23). Catalysed by histidinol dehydrogenase: AOB58_2275.
(10) L-Histidinal <=> L-Histidine. L-Histidinal + H2O + NAD+ <=> L-Histidine + NADH + H+ (R01163, EC 1.1.1.23). Catalysed by histidinol dehydrogenase: AOB58_2275.

Lysine biosynthesis, DAP aminotransferase pathway, aspartate => lysine (module M00527, partly present)
(1) L-Aspartate <=> 4-Phospho-L-aspartate. Reaction R00480 (AOB58_541, AOB58_613), as in step 1 of module M00018.
(2) 4-Phospho-L-aspartate <=> L-Aspartate 4-semialdehyde. Reaction R02291 (AOB58_540), as in step 2 of module M00018.
(3) L-Aspartate 4-semialdehyde <=> (2S,4S)-4-Hydroxy-2,3,4,5-tetrahydrodipicolinate. L-Aspartate 4-semialdehyde + Pyruvate <=> (2S,4S)-4-Hydroxy-2,3,4,5-tetrahydrodipicolinate + H2O (R10147, EC 4.3.3.7). Catalysed by 4-hydroxy-tetrahydrodipicolinate synthase: AOB58_539.
(4) (2S,4S)-4-Hydroxy-2,3,4,5-tetrahydrodipicolinate <=> 2,3,4,5-Tetrahydrodipicolinate. 2,3,4,5-Tetrahydrodipicolinate + NAD+ + H2O <=> (2S,4S)-4-Hydroxy-2,3,4,5-tetrahydrodipicolinate + NADH + H+ (R04198, EC 1.17.1.8). Catalysed by 4-hydroxy-tetrahydrodipicolinate reductase: AOB58_538. Alternatively: 2,3,4,5-Tetrahydrodipicolinate + NADP+ + H2O <=> (2S,4S)-4-Hydroxy-2,3,4,5-tetrahydrodipicolinate + NADPH + H+ (R04199, EC 1.17.1.8). Catalysed by 4-hydroxy-tetrahydrodipicolinate reductase: AOB58_538.
(5) 2,3,4,5-Tetrahydrodipicolinate <=> LL-2,6-Diaminoheptanedioate. Reaction R07613.
(6) LL-2,6-Diaminoheptanedioate <=> meso-2,6-Diaminoheptanedioate. Reaction R02735.
(7) meso-2,6-Diaminoheptanedioate <=> L-Lysine. meso-2,6-Diaminoheptanedioate <=> L-Lysine + CO2 (R00451, EC 4.1.1.20). Catalysed by diaminopimelate decarboxylase: AOB58_534.

Heme biosynthesis, plants and bacteria, glutamate => heme (module M00121, partly present)
(1) L-Glutamate <=> L-Glutamyl-tRNA(Glu). Reaction R05578.
(2) L-Glutamyl-tRNA(Glu) <=> (S)-4-Amino-5-oxopentanoate. L-Glutamyl-tRNA(Glu) + NADPH + H+ <=> (S)-4-Amino-5-oxopentanoate + tRNA(Glu) + NADP+ (R04109, EC 1.2.1.70). Catalysed by glutamyl-tRNA reductase: AOB58_274.
(3) (S)-4-Amino-5-oxopentanoate <=> 5-Aminolevulinate. Reaction R02272.
(4) 5-Aminolevulinate <=> Porphobilinogen. 2 5-Aminolevulinate <=> Porphobilinogen + 2 H2O (R00036, EC 4.2.1.24). Catalysed by porphobilinogen synthase: AOB58_278.
(5) Porphobilinogen <=> Hydroxymethylbilane. 4 Porphobilinogen + H2O <=> Hydroxymethylbilane + 4 Ammonia (R00084, EC 2.5.1.61). Catalysed by hydroxymethylbilane synthase: AOB58_276.
(6) Hydroxymethylbilane <=> Uroporphyrinogen III. Hydroxymethylbilane <=> Uroporphyrinogen III + H2O (R03165, EC 4.2.1.75). Catalysed by uroporphyrinogen-III synthase: AOB58_277.
(7) Uroporphyrinogen III <=> Coproporphyrinogen III. Uroporphyrinogen III <=> Coproporphyrinogen III + 4 CO2 (R03197, EC 4.1.1.37). Catalysed by uroporphyrinogen decarboxylase: AOB58_147.
(8) Coproporphyrinogen III <=> Protoporphyrinogen IX. Reaction R03220 or R06895.
(9) Protoporphyrinogen IX <=> Protoporphyrin. Protoporphyrinogen IX + 3 Oxygen <=> Protoporphyrin + 3 Hydrogen peroxide (R03222, EC 1.3.3.4). Catalysed by protoporphyrinogen/coproporphyrinogen III oxidase: AOB58_149.
(10) Protoporphyrin <=> Heme. Reaction R00310.

C5 isoprenoid biosynthesis, mevalonate pathway (module M00095, partly present)
(1) Acetyl-CoA <=> Acetoacetyl-CoA. 2 Acetyl-CoA <=> CoA + Acetoacetyl-CoA (R00238, EC 2.3.1.16, 2.3.1.9). Catalysed by acetyl-CoA C-acetyltransferase: AOB58_1356, AOB58_2188; acetyl-CoA acyltransferase: AOB58_1739.
(2) Acetoacetyl-CoA + Acetyl-CoA <=> (S)-3-Hydroxy-3-methylglutaryl-CoA. (S)-3-Hydroxy-3-methylglutaryl-CoA + CoA <=> Acetyl-CoA + H2O + Acetoacetyl-CoA (R01978, EC 2.3.3.10). Catalysed by hydroxymethylglutaryl-CoA synthase: AOB58_2187.
(3) (S)-3-Hydroxy-3-methylglutaryl-CoA <=> (R)-Mevalonate. Reaction R02082.
(4) (R)-Mevalonate <=> (R)-5-Phosphomevalonate. ATP + (R)-Mevalonate <=> ADP + (R)-5-Phosphomevalonate (R02245, EC 2.7.1.36). Catalysed by mevalonate kinase: AOB58_1339.
(5) (R)-5-Phosphomevalonate <=> (R)-5-Diphosphomevalonate. ATP + (R)-5-Phosphomevalonate <=> ADP + (R)-5-Diphosphomevalonate (R03245, EC 2.7.4.2). Catalysed by phosphomevalonate kinase: AOB58_1337.
(6) (R)-5-Diphosphomevalonate <=> Isopentenyl diphosphate. ATP + (R)-5-Diphosphomevalonate <=> ADP + Orthophosphate + Isopentenyl diphosphate + CO2 (R01121, EC 4.1.1.33). Catalysed by diphosphomevalonate decarboxylase: AOB58_1338.
(7) Isopentenyl diphosphate <=> Dimethylallyl diphosphate (R01123, EC 5.3.3.2). Catalysed by isopentenyl-diphosphate Delta-isomerase: AOB58_2399.

Ornithine-ammonia cycle (module M00978, partly present)
(1) Ammonia <=> L-Glutamine. ATP + L-Glutamate + Ammonia <=> ADP + Orthophosphate + L-Glutamine (R00253, EC 6.3.1.2). Catalysed by glutamine synthetase: AOB58_622.
(2) L-Glutamine <=> Carbamoyl phosphate. 2 ATP + L-Glutamine + HCO3- + H2O <=> 2 ADP + Orthophosphate + L-Glutamate + Carbamoyl phosphate (R00575, EC 6.3.5.5). Catalysed by carbamoyl-phosphate synthase large subunit: AOB58_816; carbamoyl-phosphate synthase small subunit: AOB58_817.
(3) Carbamoyl phosphate <=> L-Citrulline. Carbamoyl phosphate + L-Ornithine <=> Orthophosphate + L-Citrulline (R01398, EC 2.1.3.3). Catalysed by ornithine carbamoyltransferase: AOB58_2069.
(4) L-Citrulline <=> N-(L-Arginino)succinate. ATP + L-Citrulline + L-Aspartate <=> AMP + Diphosphate + N-(L-Arginino)succinate (R01954, EC 6.3.4.5). Catalysed by argininosuccinate synthase: AOB58_1028.
(5) N-(L-Arginino)succinate <=> L-Arginine. N-(L-Arginino)succinate <=> Fumarate + L-Arginine (R01086, EC 4.3.2.1). Catalysed by argininosuccinate lyase: AOB58_1029.
(6) L-Arginine <=> CO2 + Ammonia. Reaction R13308.

Glyoxylate cycle (module M00012, partly present)
(1) Acetyl-CoA + Oxaloacetate <=> Citrate. Citrate + CoA <=> Acetyl-CoA + H2O + Oxaloacetate (R00351, EC 2.3.3.1, 2.3.3.5). Catalysed by citrate synthase: AOB58_253.
(2) Citrate <=> cis-Aconitate. Citrate <=> cis-Aconitate + H2O (R01325, EC 4.2.1.3). Catalysed by aconitate hydratase: AOB58_589.
(3) cis-Aconitate <=> Isocitrate. Isocitrate <=> cis-Aconitate + H2O (R01900, EC 4.2.1.3). Catalysed by aconitate hydratase: AOB58_589.
(4) Isocitrate <=> Glyoxylate. Reaction R00479.
(5) Acetyl-CoA + Glyoxylate => (S)-Malate. Reaction R00472 or R00473 then R10612.
(6) (S)-Malate <=> Oxaloacetate. (S)-Malate + NAD+ <=> Oxaloacetate + NADH + H+ (R00342, EC 1.1.1.37). Catalysed by malate dehydrogenase: AOB58_1236.

Pantothenate biosynthesis, valine/L-aspartate => pantothenate (module M00119, partly present)
(1) L-Valine <=> 3-Methyl-2-oxobutanoic acid. Reaction R01214 (AOB58_1427), as in step 5 of module M00019.
(2) 3-Methyl-2-oxobutanoic acid <=> 2-Dehydropantoate. 5,10-Methylenetetrahydrofolate + 3-Methyl-2-oxobutanoic acid + H2O <=> Tetrahydrofolate + 2-Dehydropantoate (R01226, EC 2.1.2.11). Catalysed by 3-methyl-2-oxobutanoate hydroxymethyltransferase: AOB58_1980.
(3) 2-Dehydropantoate <=> (R)-Pantoate. Reaction R02472.
(4) New starting compound: L-Aspartate <=> beta-Alanine. Reaction R00489.
(5) (R)-Pantoate + beta-Alanine <=> Pantothenate. ATP + (R)-Pantoate + beta-Alanine <=> AMP + Diphosphate + Pantothenate (R02473, EC 6.3.2.1). Catalysed by pantoate--beta-alanine ligase: AOB58_1981.

Phenylalanine biosynthesis, chorismate => phenylpyruvate => phenylalanine (module M00024, partly present)
(1) Chorismate <=> Prephenate (R01715, EC 5.4.99.5). Catalysed by chorismate mutase: AOB58_298; 3-deoxy-7-phosphoheptulonate synthase / chorismate mutase: AOB58_208.
(2) Prephenate <=> Phenylpyruvate. Prephenate <=> Phenylpyruvate + H2O + CO2 (R01373, EC 4.2.1.51). Catalysed by prephenate dehydratase: AOB58_64.
(3) Phenylpyruvate <=> L-Phenylalanine. Reaction R00694.

Further reactions
  trans,trans-Farnesyl diphosphate <=> Presqualene diphosphate. 2 trans,trans-Farnesyl diphosphate <=> Diphosphate + Presqualene diphosphate (R00702, EC 2.5.1.21). Catalysed by farnesyl-diphosphate farnesyltransferase: AOB58_285.
  Presqualene diphosphate <=> Squalene. Presqualene diphosphate + NADPH + H+ <=> Diphosphate + Squalene + NADP+ (R02872, EC 2.5.1.21). Catalysed by farnesyl-diphosphate farnesyltransferase: AOB58_285.
  3-Oxo-OPC8-CoA <=> OPC6-CoA. OPC6-CoA + Acetyl-CoA <=> CoA + 3-Oxo-OPC8-CoA (R07891, EC 2.3.1.16). Catalysed by acetyl-CoA acyltransferase: AOB58_1739.
  3-Oxo-OPC6-CoA <=> OPC4-CoA. OPC4-CoA + Acetyl-CoA <=> CoA + 3-Oxo-OPC6-CoA (R07895, EC 2.3.1.16). Catalysed by acetyl-CoA acyltransferase: AOB58_1739.
  3-Oxo-OPC4-CoA <=> (+)-7-Isojasmonic acid CoA. (+)-7-Isojasmonic acid CoA + Acetyl-CoA <=> CoA + 3-Oxo-OPC4-CoA (R07899, EC 2.3.1.16). Catalysed by acetyl-CoA acyltransferase: AOB58_1739.
  (S)-3-Hydroxy-3-methylglutaryl-CoA <=> (R)-Mevalonate. (R)-Mevalonate + CoA + 2 NAD+ <=> (S)-3-Hydroxy-3-methylglutaryl-CoA + 2 NADH + 2 H+ (R02081, EC 1.1.1.88). Catalysed by hydroxymethylglutaryl-CoA reductase: AOB58_2189.
  2-Phosphoglycolate <=> Glycolate. 2-Phosphoglycolate + H2O <=> Glycolate + Orthophosphate (R01334, EC 3.1.3.18). Catalysed by phosphoglycolate phosphatase: AOB58_1373.
  Hydrogen peroxide <=> Oxygen. 2 Hydrogen peroxide <=> Oxygen + 2 H2O (R00009, EC 1.11.1.6). Catalysed by catalase: AOB58_1643, AOB58_1707, AOB58_606.
  Glycine <=> L-Serine. 5,10-Methylenetetrahydrofolate + Glycine + H2O <=> Tetrahydrofolate + L-Serine (R00945, EC 2.1.2.1). Catalysed by glycine hydroxymethyltransferase: AOB58_2634.
  Hydroxypyruvate <=> D-Glycerate. D-Glycerate + NAD+ <=> Hydroxypyruvate + NADH + H+ (R01388, EC 1.1.1.26). Catalysed by glyoxylate reductase: AOB58_1065.
  Glycine <=> Ammonia. Glycine + Tetrahydrofolate + NAD+ <=> 5,10-Methylenetetrahydrofolate + Ammonia + CO2 + NADH + H+ (R01221, EC 1.4.1.27). Catalysed by glycine cleavage system P protein (glycine dehydrogenase) subunit 1: AOB58_404; glycine cleavage system P protein (glycine dehydrogenase) subunit 2: AOB58_405; dihydrolipoyl dehydrogenase: AOB58_424, AOB58_903; glycine cleavage system T protein (aminomethyltransferase): AOB58_403; glycine cleavage system H protein: AOB58_1091.
  2-Methoxy-6-all-trans-polyprenyl-1,4-benzoquinol <=> 5-Methoxy-2-methyl-3-(all-trans-polyprenyl)benzene-1,4-diol. S-Adenosyl-L-methionine + 2-Methoxy-6-all-trans-polyprenyl-1,4-benzoquinol <=> S-Adenosyl-L-homocysteine + 5-Methoxy-2-methyl-3-(all-trans-polyprenyl)benzene-1,4-diol (R09737, EC 2.1.1.201). Catalysed by demethylmenaquinone methyltransferase / 2-methoxy-6-polyprenyl-1,4-benzoquinol methylase: AOB58_462.
  D-Fructose 6-phosphate <=> D-Mannose 6-phosphate. D-Mannose 6-phosphate <=> D-Fructose 6-phosphate (R00772, EC 5.3.1.8). Catalysed by mannose-6-phosphate isomerase: AOB58_2105, AOB58_2600.
  4-(Cytidine 5'-diphospho)-2-C-methyl-D-erythritol <=> 2-Phospho-4-(cytidine 5'-diphospho)-2-C-methyl-D-erythritol. 4-(Cytidine 5'-diphospho)-2-C-methyl-D-erythritol + ATP <=> 2-Phospho-4-(cytidine 5'-diphospho)-2-C-methyl-D-erythritol + ADP (R05634, EC 2.7.1.148). Catalysed by 4-diphosphocytidyl-2-C-methyl-D-erythritol kinase: AOB58_1543.
  Sirohydrochlorin <=> Siroheme. Siroheme + 2 H+ <=> Fe2+ + Sirohydrochlorin (R02864, EC 4.99.1.4). Catalysed by sirohydrochlorin ferrochelatase: AOB58_1722.
  Anthraniloyl-CoA <=> 2-Methylquinolin-4-ol. Anthraniloyl-CoA + 2 Malonyl-CoA <=> 2-Methylquinolin-4-ol + 3 CO2 + 3 CoA (R12049, EC 2.3.1.-). Catalysed by acyl carrier protein: AOB58_715.
  Indoleglycerol phosphate <=> Indole. Indoleglycerol phosphate <=> Indole + D-Glyceraldehyde 3-phosphate (R02340, EC 4.2.1.20). Catalysed by tryptophan synthase alpha chain: AOB58_557; tryptophan synthase beta chain: AOB58_558.
  L-Methionine <=> S-Adenosyl-L-methionine. Orthophosphate + Diphosphate + S-Adenosyl-L-methionine <=> ATP + L-Methionine + H2O (R00177, EC 2.5.1.6). Catalysed by S-adenosylmethionine synthetase: AOB58_162.
  Fe-coproporphyrin III <=> Heme. Fe-coproporphyrin III + 2 Hydrogen peroxide <=> Heme + 2 CO2 + 4 H2O (R11522, EC 1.3.98.5). Catalysed by hydrogen peroxide-dependent heme synthase: AOB58_1342.
  L-Arogenate <=> L-Phenylalanine. L-Arogenate <=> L-Phenylalanine + H2O + CO2 (R00691, EC 4.2.1.51). Catalysed by prephenate dehydratase: AOB58_64.
